aerobic respiration III (alternative oxidase pathway) in an organism or community that the file does not name
Subsystem of filtered-Reactions.tbl (DriesClose/Validation-PaRMMoSaHN), a genome-scale metabolic model of an organism or community that the file does not name. It holds 13 reactions and 4 genes.

1. quinone reductase, EC 7.1.1.2, 1.6.5.3
   H+ + NADH + Menaquinone 7 => NAD + mql7  (cytosol)
   Genes: KDHFCO_00385 or KDHFCO_01890

2. NADH:ubiquinone oxidoreductase, EC 7.1.1.2, 1.6.5.3
   H+ + NADH + Q => NAD + QH2  (cytosol)
   Genes: KDHFCO_01890 or KDHFCO_09010 or KDHFCO_09015

3. NADH dehydrogenase (ubiquinone-8 & 3 protons) (periplasm), EC 7.1.1.2, 1.6.5.3
   5 H+ [cytosol] + NADH [cytosol] + Ubiquinone-8 [cytosol] <=> NAD [cytosol] + 4 H+ [extracellular space] + Ubiquinol-8 [cytosol]
   Genes: KDHFCO_01890

4. dihydronicotinamide adenine dinucleotide-coenzyme Q reductase, EC 7.1.1.2, 1.6.5.3
   H+ + NADH + Ubiquinone-8 => NAD + Ubiquinol-8  (cytosol)
   Genes: KDHFCO_01890

5. Complex I dehydrogenase, EC 7.1.1.2, 1.6.5.3
   H+ + NADH + Ubiquinone-6 => NAD + Ubiquinol-6  (cytosol)
   Genes: KDHFCO_01890

6. NADH dehydrogenase (menaquinone-7 & 4 protons), EC 7.1.1.2, 1.6.5.3
   5 H+ [cytosol] + NADH [cytosol] + Menaquinone 7 [cytosol] => NAD [cytosol] + 4 H+ [extracellular space] + mql7 [cytosol]
   Genes: KDHFCO_01890

7. NADH dehydrogenase (methylmenaquinone-7 & 4 protons), EC 7.1.1.2, 1.6.5.3
   5 H+ [cytosol] + NADH [cytosol] + methylmenaquinone 7 [cytosol] <=> NAD [cytosol] + 4 H+ [extracellular space] + methymenaquinol 7 [cytosol]
   Genes: KDHFCO_01890

8. NADH dehydrogenase (menaquinone-8 & 0 protons), EC 7.1.1.2, 1.6.5.3
   H+ + NADH + Menaquinone 8 => NAD + Menaquinol 8  (cytosol)
   Genes: KDHFCO_01890

9. NADH dehydrogenase (menaquinone-8 & 3 protons) (periplasm), EC 7.1.1.2, 1.6.5.3
   NAD [cytosol] + 3 H+ [extracellular space] + Menaquinol 8 [cytosol] => 4 H+ [cytosol] + NADH [cytosol] + Menaquinone 8 [cytosol]
   Genes: KDHFCO_01890

10. NADH dehydrogenase (menaquinone-8 & 2 protons), EC 7.1.1.2, 1.6.5.3
   3 H+ [cytosol] + NADH [cytosol] + Menaquinone 8 [cytosol] => NAD [cytosol] + 2 H+ [extracellular space] + Menaquinol 8 [cytosol]
   Genes: KDHFCO_01890

11. NADH dehydrogenase (demethylmenaquinone-8 & 3 protons) (periplasm), EC 7.1.1.2, 1.6.5.3
   NAD [cytosol] + 3 H+ [extracellular space] + 2-Demethylmenaquinol 8 [cytosol] => 4 H+ [cytosol] + NADH [cytosol] + 2-Demethylmenaquinone 8 [cytosol]
   Genes: KDHFCO_01890

12. quinone reductase, EC 7.1.1.2, 1.6.5.3
   H+ + NADH + 2-Demethylmenaquinone 8 => NAD + 2-Demethylmenaquinol 8  (cytosol)
   Genes: KDHFCO_00385 or KDHFCO_01890

13. NADH dehydrogenase (demethylmenaquinone-8 & 2.8 protons), EC 7.1.1.2, 1.6.5.3
   3.8 H+ [cytosol] + NADH [cytosol] + 2-Demethylmenaquinone 8 [cytosol] => NAD [cytosol] + 2.8 H+ [extracellular space] + 2-Demethylmenaquinol 8 [cytosol]
   Genes: KDHFCO_01890